One subsystem of blankName (saracardoso/Metabolic_Models), a genome-scale metabolic model of Homo sapiens: 572 reactions and 55 genes (part 3 of 4).

reaction | equation | compartment | EC | gene rule | PMID
efflux of 1,4-Dihydroxy-midazolam into hepatic vein | 1,4-Dihydroxy-midazolam [cytosol] => 1,4-Dihydroxy-midazolam [extracellular] | several | - | - | 18256203, 7199324 Closed in the default model.
oxidation of 1-OH-midazolam to 1,4-Dihydroxy-midazolam in hepatocytes | H+ + NADPH + O2 + 1'-OH-midazolam => H2O + NADP+ + 1,4-Dihydroxy-midazolam | endoplasmic reticulum | 1.14.13.-, 1.14.14.1 | CYP3A5 or CYP3A4 | 8689807, 3196361, 8185679, 18256203, 17635335 Closed in the default model.
demthylation of 15-O-desmethyl tacrolimus to 13,15-O-didesmethyl tacrolimus in hepatocytes | H+ + SAH + 15-DMT or M-III, 15-O-desmethyl tacrolimus => SAM + 13,15-O-didesmethyl tacrolimus | endoplasmic reticulum | - | - | 12190331, 7536652, 17965516 Closed in the default model.
demethylation of 15-O-desmethyl tacrolimus to 15, 31-O-Didesmethyl-tacrolimus in hepatocytes | H+ + SAH + 15-DMT or M-III, 15-O-desmethyl tacrolimus => SAM + 15,31-O-Didesmethyl-tacrolimus | endoplasmic reticulum | - | - | 12190331, 7536652, 17965516 Closed in the default model.
1531TACRitr | 15,31-O-Didesmethyl-tacrolimus [endoplasmic reticulum] => 15,31-O-Didesmethyl-tacrolimus [cytosol] | several | - | - | - Closed in the default model.
efflux of 15, 31-O-Didesmethyl-tacrolimus into bile | ATP [cytosol] + H2O [cytosol] + 15,31-O-Didesmethyl-tacrolimus [cytosol] => ADP [cytosol] + H+ [cytosol] + Pi [cytosol] + 15,31-O-Didesmethyl-tacrolimus [extracellular] | several | - | - | 10348790, 17965516, 12190331, 7534100 Closed in the default model.
exit of 15, 31-O-Didesmethyl-tacrolimus into hepatic vein | 15,31-O-Didesmethyl-tacrolimus [cytosol] => 15,31-O-Didesmethyl-tacrolimus [extracellular] | several | - | - | 10348790, 17965516, 12190331, 7534100 Closed in the default model.
demethylation of 31-O-desmethyl tacrolimus to 15, 31-O-Didesmethyl-tacrolimus in hepatocytes | H+ + SAH + 31-DMT or M-II, 31-O-desmethyl tacrolimus => SAM + 15,31-O-Didesmethyl-tacrolimus | endoplasmic reticulum | - | - | 12190331, 7536652, 17965516 Closed in the default model.
demethylation of tacrolimus to 15-O-desmethyl tacrolimus in hepatocytes | H+ + SAH + Tacrolimus => SAM + 15-DMT or M-III, 15-O-desmethyl tacrolimus | endoplasmic reticulum | - | - | 16501005, 12190331, 7536652, 1382896 Closed in the default model.
15DMTitr | 15-DMT or M-III, 15-O-desmethyl tacrolimus [endoplasmic reticulum] => 15-DMT or M-III, 15-O-desmethyl tacrolimus [cytosol] | several | - | - | - Closed in the default model.
efflux of 15-O-desmethyl tacrolimus into intestinal lumen by ABC transporter | ATP [cytosol] + H2O [cytosol] + 15-DMT or M-III, 15-O-desmethyl tacrolimus [cytosol] => ADP [cytosol] + H+ [cytosol] + Pi [cytosol] + 15-DMT or M-III, 15-O-desmethyl tacrolimus [extracellular] | several | - | - | 12190331 Closed in the default model.
exit of 15-O-desmethyl tacrolimus into portal blood | 15-DMT or M-III, 15-O-desmethyl tacrolimus [cytosol] => 15-DMT or M-III, 15-O-desmethyl tacrolimus [extracellular] | several | - | - | 12676880, 8732283, 12676880 Closed in the default model.
glucuronidation of 1-OH-midazolam in enterocytes | UDP-glucuronate + 1'-OH-midazolam => H+ + UDP + 1'-OH-midazolam-glucuronide | endoplasmic reticulum | - | UGT2B4 or UGT2B7 or UGT1A4 | 17998299 Closed in the default model.
1HMDGLUCitr | 1'-OH-midazolam-glucuronide [endoplasmic reticulum] => 1'-OH-midazolam-glucuronide [cytosol] | several | - | - | - Closed in the default model.
oxidation of midazolam to 1-OH-midazolam in hepatocytes | H+ + NADPH + O2 + Midazolam => H2O + NADP+ + 1'-OH-midazolam | endoplasmic reticulum | 1.14.13.-, 1.14.14.1 | CYP3A5 or CYP3A4 | 8689807, 3196361, 8185679, 18256203, 17635335 Closed in the default model.
1OHMDZitr | 1'-OH-midazolam [endoplasmic reticulum] => 1'-OH-midazolam [cytosol] | several | - | - | - Closed in the default model.
efflux of 1-OH-midazolam into portal blood | 1'-OH-midazolam [cytosol] => 1'-OH-midazolam [extracellular] | several | - | - | 17498391 Closed in the default model.
demethylation of tacrolimus to 31-O-desmethyl tacrolimus in hepatocytes | H+ + SAH + Tacrolimus => SAM + 31-DMT or M-II, 31-O-desmethyl tacrolimus | endoplasmic reticulum | - | - | 16501005, 12190331, 7536652, 1382896 Closed in the default model.
31DMTitr | 31-DMT or M-II, 31-O-desmethyl tacrolimus [endoplasmic reticulum] => 31-DMT or M-II, 31-O-desmethyl tacrolimus [cytosol] | several | - | - | - Closed in the default model.
efflux of 31-O-desmethyl tacrolimus into intestinal lumen by ABC transporter | ATP [cytosol] + H2O [cytosol] + 31-DMT or M-II, 31-O-desmethyl tacrolimus [cytosol] => ADP [cytosol] + H+ [cytosol] + Pi [cytosol] + 31-DMT or M-II, 31-O-desmethyl tacrolimus [extracellular] | several | - | - | 12190331 Closed in the default model.
exit of 31-O-desmethyl tacrolimus into portal blood | 31-DMT or M-II, 31-O-desmethyl tacrolimus [cytosol] => 31-DMT or M-II, 31-O-desmethyl tacrolimus [extracellular] | several | - | - | 12676880, 8732283, 12676880 Closed in the default model.
conversion of pravastatin to 3-alpha-5-beta-dihydroxy pravastatin in entercoytes | H+ + 2 NADPH + 2 O2 + pravastatin => 2 H2O + 2 NADP+ + 3'-alpha,5'beta-dihydroxy-pravastatin / 3'-alpha5'beta6'beta-trihydroxy pravastatin | endoplasmic reticulum | 1.14.13.- | CYP3A4 | 9929499, 1680649, 9804052, 11192473 Closed in the default model.
35DHPVSitr | 3'-alpha,5'beta-dihydroxy-pravastatin / 3'-alpha5'beta6'beta-trihydroxy pravastatin [endoplasmic reticulum] => 3'-alpha,5'beta-dihydroxy-pravastatin / 3'-alpha5'beta6'beta-trihydroxy pravastatin [cytosol] | several | - | - | - Closed in the default model.
3-alpha-5-beta-dihydroxy pravastatin exit into portal blood | 3'-alpha,5'beta-dihydroxy-pravastatin / 3'-alpha5'beta6'beta-trihydroxy pravastatin [cytosol] => 3'-alpha,5'beta-dihydroxy-pravastatin / 3'-alpha5'beta6'beta-trihydroxy pravastatin [extracellular] | several | - | - | 11192473 Closed in the default model.
uptake of 3-alpha-5-beta-dihydroxy pravastatin by hepatocytes | HCO3- [cytosol] + 3'-alpha,5'beta-dihydroxy-pravastatin / 3'-alpha5'beta6'beta-trihydroxy pravastatin [extracellular] => HCO3- [extracellular] + 3'-alpha,5'beta-dihydroxy-pravastatin / 3'-alpha5'beta6'beta-trihydroxy pravastatin [cytosol] | several | - | SLCO1B1 or SLCO2B1 | 17177112 Closed in the default model.
conversion of 3-hydroxy-lovastatin lactone to acid form | H2O + 3''-hydroxy-lovastatin lactone form => H+ + 3''-hydroxy-lovastatin acid form | cytosol | 3.1.1.2 | PON3 | 1929403 Closed in the default model.
release of 3-hydroxy-lovastatin acid form into bile | ATP [cytosol] + H2O [cytosol] + 3''-hydroxy-lovastatin acid form [cytosol] => ADP [cytosol] + H+ [cytosol] + Pi [cytosol] + 3''-hydroxy-lovastatin acid form [extracellular] | several | - | - | 1929403 Closed in the default model.
oxidation of pravastatin to 3-hydroxy pravastatin in hepatocytes | H+ + NADPH + O2 + pravastatin => H2O + NADP+ + 3'-S-hydroxy-pravastatin | endoplasmic reticulum | 1.14.13.-, 1.14.13.30 | CYP3A4 or CYP4F2 or CYP4F3 | 9929499, 1680649, 9804052, 11192473 Closed in the default model.
3HPVSitr | 3'-S-hydroxy-pravastatin [endoplasmic reticulum] => 3'-S-hydroxy-pravastatin [cytosol] | several | - | - | - Closed in the default model.
isomerization of pravastatin to 3-alpha-iso-pravastatin in hepatocytes | pravastatin => 3-alpha-iso-pravastatin | cytosol | - | - | 9929499, 1680649, 11192473, 9804052 Closed in the default model.
oxidation of acetaminophen to 3-OH-acetaminophen in hepatocytes | H+ + NADPH + O2 + acetaminophen/paracetamol => H2O + NADP+ + 3-hydroxy-acetaminophen | endoplasmic reticulum | 1.14.13.- | CYP2E1 or CYP2A6 | 11095574 Closed in the default model.
excretion of 4-beta-OH-gliclazide into bile | ATP [cytosol] + H2O [cytosol] + 4-beta-OH-gliclazide [cytosol] => ADP [cytosol] + H+ [cytosol] + Pi [cytosol] + 4-beta-OH-gliclazide [extracellular] | several | - | - | 1794262 Closed in the default model.
oxidation of gliclazide to 4-beta-OH-gliclazide in hepatocytes | H+ + NADPH + O2 + Gliclazide => H2O + NADP+ + 4-beta-OH-gliclazide | endoplasmic reticulum | - | - | 18204476, 1794262, 17517049, 8825191, 3984386 Closed in the default model.
4BHGLZitr | 4-beta-OH-gliclazide [endoplasmic reticulum] => 4-beta-OH-gliclazide [cytosol] | several | - | - | - Closed in the default model.
excretion of 4-beta-OH-gliclazide into hepatic vein | 4-beta-OH-gliclazide [cytosol] => 4-beta-OH-gliclazide [extracellular] | several | - | - | 8825191 Closed in the default model.
efflux of 4-OH-midazolam-glucuronide into hepatic vein | 4-OH-midazolam-glucuronide [cytosol] => 4-OH-midazolam-glucuronide [extracellular] | several | - | - | 18256203, 7199324 Closed in the default model.
glucuronidation of 4-OH-midazolam in enterocytes | UDP-glucuronate + 4-OH-midazolam => H+ + UDP + 4-OH-midazolam-glucuronide | endoplasmic reticulum | - | UGT2B4 or UGT2B7 or UGT1A4 | 8689807, 3196361, 8185679, 18256203, 17998299 Closed in the default model.
4HMDGLUCitr | 4-OH-midazolam-glucuronide [endoplasmic reticulum] => 4-OH-midazolam-glucuronide [cytosol] | several | - | - | - Closed in the default model.
oxidation of midazolam to 4-OH-midazolam in hepatocytes | H+ + NADPH + O2 + Midazolam => H2O + NADP+ + 4-OH-midazolam | endoplasmic reticulum | 1.14.13.-, 1.14.14.1 | CYP3A5 or CYP3A4 | 8689807, 3196361, 8185679, 18256203, 17635335 Closed in the default model.
4OHMDZitr | 4-OH-midazolam [endoplasmic reticulum] => 4-OH-midazolam [cytosol] | several | - | - | - Closed in the default model.
efflux of 4-OH-midazolam into hepatic vein | 4-OH-midazolam [cytosol] => 4-OH-midazolam [extracellular] | several | - | - | 18256203, 7199324 Closed in the default model.
oxidation of triol metabolite to 3-keto-5,6,-dihydroxy-pravastatin in hepatocytes | H+ + NADPH + O2 + triol metabolite of pravastatin => 2 H2O + NADP+ + 3-keto-5,6,-dihydroxy-pravastatin | endoplasmic reticulum | 1.14.13.- | CYP3A4 | 9929499, 1680649, 9804052, 11192474 Closed in the default model.
56DHPVSitr | 3-keto-5,6,-dihydroxy-pravastatin [endoplasmic reticulum] => 3-keto-5,6,-dihydroxy-pravastatin [cytosol] | several | - | - | - Closed in the default model.
efflux of 3-keto-5,6,-dihydroxy-pravastatin into bile | ATP [cytosol] + H2O [cytosol] + 3-keto-5,6,-dihydroxy-pravastatin [cytosol] => ADP [cytosol] + H+ [cytosol] + Pi [cytosol] + 3-keto-5,6,-dihydroxy-pravastatin [extracellular] | several | - | ABCC2 or ABCB11 or ABCG2 | 16714062, 17177112 Closed in the default model.
exit of 3-keto-5,6,-dihydroxy-pravastatin into hepatic vein | 3-keto-5,6,-dihydroxy-pravastatin [cytosol] => 3-keto-5,6,-dihydroxy-pravastatin [extracellular] | several | - | - | 1680649, 11192473, 9804052, 16714062, 18563955 Closed in the default model.
glucuronidation of 5-hydroxy-fluvastatin | UDP-glucuronate + 5-hydroxy-fluvastatin => H+ + UDP + 5-hydroxy-fluvastatin-glucuronide | endoplasmic reticulum | - | - | 8104114 Closed in the default model.
oxidation of fluvastatin to 5-hydroxy-fluvastatin in hepatocytes | H+ + NADPH + O2 + fluvastatin => H2O + NADP+ + 5-hydroxy-fluvastatin | endoplasmic reticulum | 1.14.13.-, 1.14.14.1 | CYP2D6 or CYP2C9 or CYP2C8 or CYP3A4 | 10064574, 11368292, 8104114, 9804052 Closed in the default model.
glucuronidation of 6-hydroxy-fluvastatin | UDP-glucuronate + 5-hydroxy-fluvastatin => H+ + UDP + 6-hydroxy-fluvastatin-glucuronide | endoplasmic reticulum | - | - | 8104114 Closed in the default model.
5OHFVSitr | 5-hydroxy-fluvastatin [endoplasmic reticulum] => 5-hydroxy-fluvastatin [cytosol] | several | - | - | - Closed in the default model.
efflux of 5-hydroxy-fluvastatin into bile for excretion into faeces | ATP [cytosol] + H2O [cytosol] + 5-hydroxy-fluvastatin [cytosol] => ADP [cytosol] + H+ [cytosol] + Pi [cytosol] + 5-hydroxy-fluvastatin [extracellular] | several | - | - | - Closed in the default model.
excretion of 6-alpha-OH-gliclazide into bile | ATP [cytosol] + H2O [cytosol] + 6-alpha-OH-gliclazide [cytosol] => ADP [cytosol] + H+ [cytosol] + Pi [cytosol] + 6-alpha-OH-gliclazide [extracellular] | several | - | - | 1794262 Closed in the default model.
oxidation of gliclazide to 6-alpha-OH-gliclazide in hepatocytes | H+ + NADPH + O2 + Gliclazide => H2O + NADP+ + 6-alpha-OH-gliclazide | endoplasmic reticulum | - | - | 18204476, 1794262, 17517049, 8825191, 3984386 Closed in the default model.
6AHGLZitr | 6-alpha-OH-gliclazide [endoplasmic reticulum] => 6-alpha-OH-gliclazide [cytosol] | several | - | - | - Closed in the default model.
excretion of 6-alpha-OH-gliclazide into hepatic vein | 6-alpha-OH-gliclazide [cytosol] => 6-alpha-OH-gliclazide [extracellular] | several | - | - | 8825191 Closed in the default model.
excretion of 6-beta-OH-gliclazide into bile | ATP [cytosol] + H2O [cytosol] + 6-beta-OH-gliclazide [cytosol] => ADP [cytosol] + H+ [cytosol] + Pi [cytosol] + 6-beta-OH-gliclazide [extracellular] | several | - | - | 1794262 Closed in the default model.
excretion of 6-beta-OH-gliclazide-glucuronide into bile | ATP [cytosol] + H2O [cytosol] + 6-beta-OH-gliclazide-glucuronide [cytosol] => ADP [cytosol] + H+ [cytosol] + Pi [cytosol] + 6-beta-OH-gliclazide-glucuronide [extracellular] | several | - | - | 1794262 Closed in the default model.
glucuronidation of 6-beta-OH-gliclazide-glucuronide in hepatocytes | UDP-glucuronate + 6-beta-OH-gliclazide => H+ + UDP + 6-beta-OH-gliclazide-glucuronide | endoplasmic reticulum | - | - | 3984386 Closed in the default model.
6BHGLZGLCitr | 6-beta-OH-gliclazide-glucuronide [endoplasmic reticulum] => 6-beta-OH-gliclazide-glucuronide [cytosol] | several | - | - | - Closed in the default model.
excretion of 6-beta-OH-gliclazide-glucuronide into hepatic vein | 6-beta-OH-gliclazide-glucuronide [cytosol] => 6-beta-OH-gliclazide-glucuronide [extracellular] | several | - | - | 8825191 Closed in the default model.
oxidation of gliclazide to 6-beta-OH-gliclazide in hepatocytes | H+ + NADPH + O2 + Gliclazide => H2O + NADP+ + 6-beta-OH-gliclazide | endoplasmic reticulum | 1.14.13.-, 1.14.14.1 | CYP2D6 or CYP2C9 or CYP2C8 or CYP2C19 | 18204476, 1794262, 17517049, 8825191, 3984386 Closed in the default model.
6BHGLZitr | 6-beta-OH-gliclazide [endoplasmic reticulum] => 6-beta-OH-gliclazide [cytosol] | several | - | - | - Closed in the default model.
excretion of 6-beta-OH-gliclazide into hepatic vein | 6-beta-OH-gliclazide [cytosol] => 6-beta-OH-gliclazide [extracellular] | several | - | - | 8825191 Closed in the default model.
efflux of 6-epipravastatin into bile | ATP [cytosol] + H2O [cytosol] + 6-epipravastatin [cytosol] => ADP [cytosol] + H+ [cytosol] + Pi [cytosol] + 6-epipravastatin [extracellular] | several | - | ABCC2 or ABCB11 or ABCG2 | 16714062, 17177112 Closed in the default model.
uptake of 6-epi-pravastatin by hepatocytes | HCO3- [cytosol] + 6-epipravastatin [extracellular] => HCO3- [extracellular] + 6-epipravastatin [cytosol] | several | - | SLCO1B1 or SLCO2B1 | 17177112 Closed in the default model.
6-epi-pravastatin exit into portal blood | 6-epipravastatin [cytosol] => 6-epipravastatin [extracellular] | several | - | - | 11192473 Closed in the default model.
isomerization of pravastatin to 6-epi-pravastatin in hepatocytes | pravastatin => 6-epipravastatin | cytosol | - | - | 9929499, 1680649, 11192473, 9804052 Closed in the default model.
oxidation of fluvastatin to 6-hydroxy-fluvastatin in hepatocytes | H+ + NADPH + O2 + fluvastatin => H2O + NADP+ + 6-hydroxy-fluvastatin | endoplasmic reticulum | 1.14.13.- | CYP2C9 | 10064574, 11368292, 8104114, 9804052 Closed in the default model.
excretion of 7-alpha-OH-gliclazide into bile | ATP [cytosol] + H2O [cytosol] + 7-alpha-OH-gliclazide [cytosol] => ADP [cytosol] + H+ [cytosol] + Pi [cytosol] + 7-alpha-OH-gliclazide [extracellular] | several | - | - | 1794262 Closed in the default model.
oxidation of gliclazide to 7-alpha-OH-gliclazide in hepatocytes | H+ + NADPH + O2 + Gliclazide => H2O + NADP+ + 7-alpha-OH-gliclazide | endoplasmic reticulum | - | - | 18204476, 1794262, 17517049, 8825191, 3984386 Closed in the default model.
7AHGLZitr | 7-alpha-OH-gliclazide [endoplasmic reticulum] => 7-alpha-OH-gliclazide [cytosol] | several | - | - | - Closed in the default model.
excretion of 7-alpha-OH-gliclazide into hepatic vein | 7-alpha-OH-gliclazide [cytosol] => 7-alpha-OH-gliclazide [extracellular] | several | - | - | 8825191 Closed in the default model.
excretion of 7-beta-OH-gliclazide into bile | ATP [cytosol] + H2O [cytosol] + 7-beta-OH-gliclazide [cytosol] => ADP [cytosol] + H+ [cytosol] + Pi [cytosol] + 7-beta-OH-gliclazide [extracellular] | several | - | - | 1794262 Closed in the default model.
excretion of 7-beta-OH-gliclazide-glucuronide into bile | ATP [cytosol] + H2O [cytosol] + 7-beta-OH-gliclazide-glucuronide [cytosol] => ADP [cytosol] + H+ [cytosol] + Pi [cytosol] + 7-beta-OH-gliclazide-glucuronide [extracellular] | several | - | - | 1794262 Closed in the default model.
glucuronidation of 7-beta-OH-gliclazide-glucuronide in hepatocytes | UDP-glucuronate + 7-beta-OH-gliclazide => H+ + UDP + 7-beta-OH-gliclazide-glucuronide | endoplasmic reticulum | - | - | 3984386 Closed in the default model.
7BHGLZGLCitr | 7-beta-OH-gliclazide-glucuronide [endoplasmic reticulum] => 7-beta-OH-gliclazide-glucuronide [cytosol] | several | - | - | - Closed in the default model.
excretion of 7-beta-OH-gliclazide-glucuronide into hepatic vein | 7-beta-OH-gliclazide-glucuronide [cytosol] => 7-beta-OH-gliclazide-glucuronide [extracellular] | several | - | - | 8825191 Closed in the default model.
oxidation of gliclazide to 7-beta-OH-gliclazide in hepatocytes | H+ + NADPH + O2 + Gliclazide => H2O + NADP+ + 7-beta-OH-gliclazide | endoplasmic reticulum | 1.14.13.-, 1.14.14.1 | CYP2C9 or CYP2C8 or CYP2C19 | 18204476, 1794262, 17517049, 8825191, 3984386 Closed in the default model.
7BHGLZitr | 7-beta-OH-gliclazide [endoplasmic reticulum] => 7-beta-OH-gliclazide [cytosol] | several | - | - | - Closed in the default model.
excretion of 7-beta-OH-gliclazide into hepatic vein | 7-beta-OH-gliclazide [cytosol] => 7-beta-OH-gliclazide [extracellular] | several | - | - | 8825191 Closed in the default model.
efflux of acetaminophen by P-gp from the enterocytes into lumen | ATP [cytosol] + H2O [cytosol] + acetaminophen/paracetamol [cytosol] => ADP [cytosol] + H+ [cytosol] + Pi [cytosol] + acetaminophen/paracetamol [extracellular] | several | 3.6.3.44 | ABCB1 | 16930294, 20955690
uptake of acetaminophen by enterocytes | acetaminophen/paracetamol [extracellular] => acetaminophen/paracetamol [cytosol] | several | - | - | 8165189, 34689 Closed in the default model.
ACMPitr | acetaminophen/paracetamol [cytosol] => acetaminophen/paracetamol [endoplasmic reticulum] | several | - | - | - Closed in the default model.
glucuronidation of acetaminophen in hepatocytes | UDP-glucuronate + acetaminophen/paracetamol => H+ + UDP + Acetaminophen glucuronide | endoplasmic reticulum | 2.4.1.17 | UGT1A6 or UGT1A9 or UGT1A1 | 11714888, 11215692 Closed in the default model.
ACMPGLUitr | Acetaminophen glucuronide [endoplasmic reticulum] => Acetaminophen glucuronide [cytosol] | several | - | - | - Closed in the default model.
efflux of acetaminophen-glucuronide-conjugate from enterocytes into portal blood | ATP [cytosol] + H2O [cytosol] + Acetaminophen glucuronide [cytosol] => ADP [cytosol] + H+ [cytosol] + Pi [cytosol] + Acetaminophen glucuronide [extracellular] | several | - | ABCC3 | -
uptake of acetaminophen-glucuronide-conjugate by the hepatocytes | ATP [cytosol] + H2O [cytosol] + Acetaminophen glucuronide [extracellular] => ADP [cytosol] + H+ [cytosol] + Pi [cytosol] + Acetaminophen glucuronide [cytosol] | several | - | ABCC3 | -
NAPQIhr | H+ + NADPH + O2 + acetaminophen/paracetamol => 2 H2O + NADP+ + NAPQI | endoplasmic reticulum | - | - | - Closed in the default model.
TMACMPhr | 5 H+ + 6 NADPH + O2 + SAM + NAPQI + PAPS => 5 H2O + 6 NADP+ + SAH + thiomethyl-conjugate-acetaminophen + PAP | endoplasmic reticulum | - | - | - Closed in the default model.
PAPitr | PAP [endoplasmic reticulum] => PAP [cytosol] | several | - | - | - Closed in the default model.
glucuronidation of thiomethyl-acetaminophen conjugate in hepatocytes | UDP-glucuronate + thiomethyl-conjugate-acetaminophen => H+ + UDP + glucuronide-thiomethyl-acetaminophen conjugate | endoplasmic reticulum | - | - | 1026559 Closed in the default model.
formation of thiomethyl-sulphoxide-conjugate of acetaminophen in hepatocytes | H+ + NADPH + O2 + thiomethyl-conjugate-acetaminophen => H2O + NADP+ + thiomethyl-sulphoxide-conjugate-acetaminophen | endoplasmic reticulum | - | - | 11215692 Closed in the default model.
glucuronidation of thiomethyl-sulphoxide-conjugate of acetaminophen in hepatocytes | UDP-glucuronate + thiomethyl-sulphoxide-conjugate-acetaminophen => H+ + UDP + thiomethyl-sulphoxide-acetaminophen-glucuronide | endoplasmic reticulum | - | - | 1026559 Closed in the default model.
THSACMPitr | thiomethyl-sulphoxide-conjugate-acetaminophen [endoplasmic reticulum] => thiomethyl-sulphoxide-conjugate-acetaminophen [cytosol] | several | - | - | - Closed in the default model.
TMACMPitr | thiomethyl-conjugate-acetaminophen [endoplasmic reticulum] => thiomethyl-conjugate-acetaminophen [cytosol] | several | - | - | - Closed in the default model.
uptake of acetaminophen by the hepatocytes | ATP [cytosol] + H2O [cytosol] + acetaminophen/paracetamol [extracellular] => ADP [cytosol] + H+ [cytosol] + Pi [cytosol] + acetaminophen/paracetamol [cytosol] | several | - | ABCC3 | -
uptake of acetaminophen-glutathione-conjugate into the enterocytes | acetaminophen-glutathione-conjugate [extracellular] => acetaminophen-glutathione-conjugate [cytosol] | several | - | - | 533560 Closed in the default model.
efflux of acetaminophen-glutathione-conjugate from enterocytes into portal blood | ATP [cytosol] + H2O [cytosol] + acetaminophen-glutathione-conjugate [cytosol] => ADP [cytosol] + H+ [cytosol] + Pi [cytosol] + acetaminophen-glutathione-conjugate [extracellular] | several | - | ABCC3 | -
uptake of acetaminophen-glutathione-conjugate by the hepatocytes | ATP [cytosol] + H2O [cytosol] + acetaminophen-glutathione-conjugate [extracellular] => ADP [cytosol] + H+ [cytosol] + Pi [cytosol] + acetaminophen-glutathione-conjugate [cytosol] | several | - | ABCC3 | -
ACMPGLUTitr | acetaminophen-glutathione-conjugate [cytosol] => acetaminophen-glutathione-conjugate [endoplasmic reticulum] | several | - | - | - Closed in the default model.
ACMPGLUTTRsc | acetaminophen-glutathione-conjugate => glutamate + cysteine-conjugate-acetaminophen + glycine | endoplasmic reticulum | - | - | - Closed in the default model.
GLYitr | glycine [endoplasmic reticulum] => glycine [cytosol] | several | - | - | - Closed in the default model.
CYSACMPitr | cysteine-conjugate-acetaminophen [endoplasmic reticulum] => cysteine-conjugate-acetaminophen [cytosol] | several | - | - | - Closed in the default model.
acetylation of cysteine-conjugate-acetaminophen in hepatocytes | acetyl-CoA + cysteine-conjugate-acetaminophen => CoA + H+ + acetaminophen-mercapturate-conjugate/N-acetyl-cysteine-acetaminophen | cytosol | - | - | 11215692 Closed in the default model.
efflux of acetaminophen-mercapturate-conjugate from enterocytes into portal blood | ATP [cytosol] + H2O [cytosol] + acetaminophen-mercapturate-conjugate/N-acetyl-cysteine-acetaminophen [cytosol] => ADP [cytosol] + H+ [cytosol] + Pi [cytosol] + acetaminophen-mercapturate-conjugate/N-acetyl-cysteine-acetaminophen [extracellular] | several | - | ABCC3 | -
uptake of acetaminophen-mercapturate-conjugate by the hepatocytes | ATP [cytosol] + H2O [cytosol] + acetaminophen-mercapturate-conjugate/N-acetyl-cysteine-acetaminophen [extracellular] => ADP [cytosol] + H+ [cytosol] + Pi [cytosol] + acetaminophen-mercapturate-conjugate/N-acetyl-cysteine-acetaminophen [cytosol] | several | - | ABCC3 | -
efflux of cysteine-conjugate-acetaminophen into hepatic vein | ATP [cytosol] + H2O [cytosol] + cysteine-conjugate-acetaminophen [cytosol] => ADP [cytosol] + H+ [cytosol] + Pi [cytosol] + cysteine-conjugate-acetaminophen [extracellular] | several | - | - | 1026559, 11215692 Closed in the default model.
alternative pathway for formation of AM19 from AM1 in hepatocytes | H+ + NADPH + O2 + AM1 (cyclosporine) => H2O + NADP+ + AM19 (cyclosporine) | endoplasmic reticulum | 1.14.13.-, 1.14.14.1 | CYP3A5 or CYP3A4 | 8595701 Closed in the default model.
AM19CSitr | AM19 (cyclosporine) [endoplasmic reticulum] => AM19 (cyclosporine) [cytosol] | several | - | - | - Closed in the default model.
efflux of AM19-cyclosporine into bile | ATP [cytosol] + H2O [cytosol] + AM19 (cyclosporine) [cytosol] => ADP [cytosol] + H+ [cytosol] + Pi [cytosol] + AM19 (cyclosporine) [extracellular] | several | - | - | 8361996, 8595701, 3276417, 1788988 Closed in the default model.
efflux of AM19-cyclosporine into hepatic vein | AM19 (cyclosporine) [cytosol] => AM19 (cyclosporine) [extracellular] | several | - | - | 8361996, 8595701, 3276417, 1788988 Closed in the default model.
oxidation of AM9 to AM19 (cyclosporine) in hepatocytes | H+ + NADPH + O2 + AM9 (cyclosporine) => H2O + NADP+ + AM19 (cyclosporine) | endoplasmic reticulum | - | - | 8361996, 2568911, 10503812 Closed in the default model.
demethylation of AM1A to AM1A4N in hepatocytes | H+ + SAH + AM1A (cyclosporine) => SAM + AM1A4N (cyclosporine) | cytosol | - | - | 8361996, 2568911, 10503812 Closed in the default model.
efflux of AM1A4N-cyclosporine into bile | ATP [cytosol] + H2O [cytosol] + AM1A4N (cyclosporine) [cytosol] => ADP [cytosol] + H+ [cytosol] + Pi [cytosol] + AM1A4N (cyclosporine) [extracellular] | several | - | - | 1788988, 8361996, 8595701, 3276417 Closed in the default model.
oxidation of AM1c to AM1Ac in hepatocytes (alternative mechanism) | O2 + AM1c (cyclosporine) => H+ + H2O + AM1Ac (cyclosporine) | endoplasmic reticulum | - | - | 8595701, 8361996 Closed in the default model.
formation of AM1A-cyclosporine in hepatocytes | NADPH + O2 + AM1AL (cyclosporine) => H2O + NADP+ + AM1A (cyclosporine) | endoplasmic reticulum | - | - | 8361996, 2568911, 10503812 Closed in the default model.
AM1ACSitr | AM1A (cyclosporine) [endoplasmic reticulum] => AM1A (cyclosporine) [cytosol] | several | - | - | - Closed in the default model.
efflux of AM1A-cyclosporine into bile | ATP [cytosol] + H2O [cytosol] + AM1A (cyclosporine) [cytosol] => ADP [cytosol] + H+ [cytosol] + Pi [cytosol] + AM1A (cyclosporine) [extracellular] | several | - | - | 8361996, 8595701, 3276417, 1788988 Closed in the default model.
efflux of AM1A (cyclosporine) into portal blood | AM1A (cyclosporine) [cytosol] => AM1A (cyclosporine) [extracellular] | several | - | - | 8849485, 1389941, 8361996, 8595701 Closed in the default model.
formation of AM1AL-cyclosporine in hepatocytes | NADP+ + AM1 (cyclosporine) => H+ + NADPH + AM1AL (cyclosporine) | cytosol | - | - | 8361996, 2568911, 10503812 Closed in the default model.
efflux of AM1AL-cyclosporine into bile | ATP [cytosol] + H2O [cytosol] + AM1AL (cyclosporine) [cytosol] => ADP [cytosol] + H+ [cytosol] + Pi [cytosol] + AM1AL (cyclosporine) [extracellular] | several | - | - | 1788988, 8361996, 8595701, 3276417 Closed in the default model.
efflux of AM1AL (cyclosporine) into portal blood | AM1AL (cyclosporine) [cytosol] => AM1AL (cyclosporine) [extracellular] | several | - | - | 8849485, 1389941, 8361996, 8595701 Closed in the default model.
AM1ALCSitr | AM1AL (cyclosporine) [cytosol] => AM1AL (cyclosporine) [endoplasmic reticulum] | several | - | - | - Closed in the default model.
demethylation of AM1c9 to AM1c4N9 in hepatocytes (alternative mechanism) | H+ + SAH + AM1c9 (cyclosporine) => SAM + AM1c4N9 (cyclosporine) | cytosol | - | - | 8595701, 8361996 Closed in the default model.
efflux of AM1c4N9-cyclosporine into bile | ATP [cytosol] + H2O [cytosol] + AM1c4N9 (cyclosporine) [cytosol] => ADP [cytosol] + H+ [cytosol] + Pi [cytosol] + AM1c4N9 (cyclosporine) [extracellular] | several | - | - | 1788988, 8361996, 8595701, 3276417 Closed in the default model.
oxidation of AM1c to AM1c9 in hepatocytes (alternative mechanism) | H+ + NADPH + O2 + AM1c (cyclosporine) => H2O + NADP+ + AM1c9 (cyclosporine) | endoplasmic reticulum | - | - | 8595701, 8361996 Closed in the default model.
AM1C9CSitr | AM1c9 (cyclosporine) [endoplasmic reticulum] => AM1c9 (cyclosporine) [cytosol] | several | - | - | - Closed in the default model.
efflux of AM1c9-cyclosporine into bile | ATP [cytosol] + H2O [cytosol] + AM1c9 (cyclosporine) [cytosol] => ADP [cytosol] + H+ [cytosol] + Pi [cytosol] + AM1c9 (cyclosporine) [extracellular] | several | - | - | 8361996, 8595701, 3276417, 1788988 Closed in the default model.
efflux of AM1c9-cyclosporine into hepatic vein | AM1c9 (cyclosporine) [cytosol] => AM1c9 (cyclosporine) [extracellular] | several | - | - | 8361996, 8595701, 3276417, 1788988 Closed in the default model.
oxidation of cyclosporine to AM1c in hepatocytes | H+ + NADPH + O2 + cyclosporine => H2O + NADP+ + AM1c (cyclosporine) | endoplasmic reticulum | - | - | 8361996, 2568911, 10503812 Closed in the default model.
glucuronidation of AM1c in hepatocytes | UDP-glucuronate + AM1c (cyclosporine) => H+ + UDP + AM1c-glucuronide (cyclosporine) | endoplasmic reticulum | - | - | 8361996 Closed in the default model.
AM1CCSitr | AM1c (cyclosporine) [endoplasmic reticulum] => AM1c (cyclosporine) [cytosol] | several | - | - | - Closed in the default model.
efflux of AM1c-cyclosporine into bile | ATP [cytosol] + H2O [cytosol] + AM1c (cyclosporine) [cytosol] => ADP [cytosol] + H+ [cytosol] + Pi [cytosol] + AM1c (cyclosporine) [extracellular] | several | - | - | 8361996, 8595701, 3276417, 1788988 Closed in the default model.
efflux of AM1c-cyclosporine into hepatic vein | AM1c (cyclosporine) [cytosol] => AM1c (cyclosporine) [extracellular] | several | - | - | 8361996, 8595701, 3276417, 1788988 Closed in the default model.
oxidation of cyclosporine to AM1 in hepatocytes | H+ + NADPH + O2 + cyclosporine => H2O + NADP+ + AM1 (cyclosporine) | endoplasmic reticulum | 1.14.13.-, 1.14.14.1 | CYP3A5 or CYP3A4 | 8361996, 2568911, 10503812 Closed in the default model.
AM1CSAitr | AM1 (cyclosporine) [endoplasmic reticulum] => AM1 (cyclosporine) [cytosol] | several | - | - | - Closed in the default model.
efflux of AM1 (cyclosporine) into portal blood | AM1 (cyclosporine) [cytosol] => AM1 (cyclosporine) [extracellular] | several | - | - | 8849485, 1389941, 8361996, 8595701 Closed in the default model.
efflux of AM1-cyclosporine into bile | ATP [cytosol] + H2O [cytosol] + AM1 (cyclosporine) [cytosol] => ADP [cytosol] + H+ [cytosol] + Pi [cytosol] + AM1 (cyclosporine) [extracellular] | several | - | - | 8361996, 8595701, 3276417, 1788988 Closed in the default model.
demethylation of AM9 to AM4N9 in hepatocytes | H+ + SAH + AM9 (cyclosporine) => SAM + AM4N9 (cyclosporine) | cytosol | - | - | 8361996, 2568911, 10503812 Closed in the default model.
efflux of AM4N9-cyclosporine into hepatic vein | AM4N9 (cyclosporine) [cytosol] => AM4N9 (cyclosporine) [extracellular] | several | - | - | 8361996, 8595701, 3276417, 1788988 Closed in the default model.
efflux of AM4N9-cyclosporine into bile | ATP [cytosol] + H2O [cytosol] + AM4N9 (cyclosporine) [cytosol] => ADP [cytosol] + H+ [cytosol] + Pi [cytosol] + AM4N9 (cyclosporine) [extracellular] | several | - | - | 8361996, 8595701, 3276417, 1788988 Closed in the default model.
oxidation of AM4N to AM4N9 in hepatocytes | H+ + NADPH + O2 + AM4N (cyclosporine) => H2O + NADP+ + AM4N9 (cyclosporine) | endoplasmic reticulum | - | - | 8361996, 2568911, 10503812 Closed in the default model.
AM4N9CSitr | AM4N9 (cyclosporine) [endoplasmic reticulum] => AM4N9 (cyclosporine) [cytosol] | several | - | - | - Closed in the default model.

Subsystem: Drug metabolism